Metabolic pathways - Thermoleptolyngbya sichuanensis (part 5 of 7)
KEGG pathway theu01100
Organism: Thermoleptolyngbya sichuanensis (Prokaryotes > Bacteria > Cyanobacteriota > Thermoleptolyngbya)
Projected from a reference pathway through KEGG orthologs, so not all of it need apply to this organism.

[Further reactions]
- Oxaloacetate <=> L-Aspartate. L-Aspartate + 2-Oxoglutarate <=> Oxaloacetate + L-Glutamate (R00355, EC 2.6.1.1). Catalysed by aspartate aminotransferase: HPC62_22455.
- Anthraniloyl-CoA <=> 2-Methylquinolin-4-ol. Anthraniloyl-CoA + 2 Malonyl-CoA <=> 2-Methylquinolin-4-ol + 3 CO2 + 3 CoA (R12049, EC 2.3.1.-). Catalysed by acyl carrier protein: acpP (HPC62_05810).
- Indoleglycerol phosphate <=> Indole. Indoleglycerol phosphate <=> Indole + D-Glyceraldehyde 3-phosphate (R02340, EC 4.2.1.20). Catalysed by tryptophan synthase alpha chain: trpA; tryptophan synthase beta chain: trpB.
- Nitrogen <=> Ammonia. 16 ATP + Nitrogen + 8 Reduced ferredoxin + 8 H+ + 16 H2O <=> 16 Orthophosphate + 16 ADP + 8 Oxidized ferredoxin + 2 Ammonia + Hydrogen (R05185, EC 1.18.6.1). Catalysed by nitrogenase molybdenum-iron protein alpha chain: nifD (HPC62_11660); nitrogenase iron protein NifH: nifH (HPC62_11655); nitrogenase molybdenum-iron protein beta chain: nifK (HPC62_11665).
- 7,8-Dihydroneopterin 3'-triphosphate <=> 6-Carboxy-5,6,7,8-tetrahydropterin. 7,8-Dihydroneopterin 3'-triphosphate + H2O <=> 6-Carboxy-5,6,7,8-tetrahydropterin + Acetaldehyde + Triphosphate (R09959, EC 4.1.2.50). Catalysed by 6-pyruvoyltetrahydropterin/6-carboxytetrahydropterin synthase: HPC62_02805.
- Acetate <=> Acetyl-CoA. ATP + Acetate + CoA <=> AMP + Diphosphate + Acetyl-CoA (R00235, EC 6.2.1.1). Catalysed by acetyl-CoA synthetase: acs (HPC62_02000).
- 5,10-Methylenetetrahydrofolate <=> 5-Methyltetrahydrofolate. 5-Methyltetrahydrofolate + NAD+ <=> 5,10-Methylenetetrahydrofolate + NADH + H+ (R07168, EC 1.5.1.54). Catalysed by methylenetetrahydrofolate reductase (NADH): HPC62_10745.
- 3-Amino-2-oxopropyl phosphate <=> Pyridoxine phosphate. 3-Amino-2-oxopropyl phosphate + 1-Deoxy-D-xylulose 5-phosphate <=> Pyridoxine phosphate + Orthophosphate + 2 H2O (R05838, EC 2.6.99.2). Catalysed by pyridoxine 5-phosphate synthase: HPC62_01495.
- Pyridoxine phosphate <=> Pyridoxal phosphate. Pyridoxine phosphate + Oxygen <=> Hydrogen peroxide + Pyridoxal phosphate (R00278, EC 1.4.3.5). Catalysed by pyridoxamine 5'-phosphate oxidase: HPC62_20125.
- 2-Dehydro-3-deoxy-6-phospho-D-gluconate <=> D-Glyceraldehyde 3-phosphate + Pyruvate (R05605, EC 4.1.2.14). Catalysed by 2-dehydro-3-deoxyphosphogluconate aldolase / (4S)-4-hydroxy-2-oxoglutarate aldolase: HPC62_20690.
- Thiamin monophosphate <=> Thiamine. Thiamin monophosphate + H2O <=> Thiamine + Orthophosphate (R02135, EC 3.1.3.100). Catalysed by ribosome biogenesis GTPase / thiamine phosphate phosphatase: rsgA (HPC62_11900), rsgA (HPC62_12810).
- 5-Amino-6-(1-D-ribitylamino)uracil <=> 5-Amino-5-(4-hydroxybenzyl)-6-(D-ribitylimino)-5,6-dihydrouracil. 5-Amino-6-(1-D-ribitylamino)uracil + L-Tyrosine + S-Adenosyl-L-methionine <=> 5-Amino-5-(4-hydroxybenzyl)-6-(D-ribitylimino)-5,6-dihydrouracil + Iminoglycine + L-Methionine + 5'-Deoxyadenosine (R12161, EC 2.5.1.147). Catalysed by 5-amino-6-(D-ribitylamino)uracil---L-tyrosine 4-hydroxyphenyl transferase: cofH (HPC62_14945).
- 5-Amino-5-(4-hydroxybenzyl)-6-(D-ribitylimino)-5,6-dihydrouracil <=> 7,8-Didemethyl-8-hydroxy-5-deazariboflavin. 5-Amino-5-(4-hydroxybenzyl)-6-(D-ribitylimino)-5,6-dihydrouracil + S-Adenosyl-L-methionine <=> 7,8-Didemethyl-8-hydroxy-5-deazariboflavin + Ammonia + L-Methionine + 5'-Deoxyadenosine (R12162, EC 4.3.1.32). Catalysed by 7,8-didemethyl-8-hydroxy-5-deazariboflavin synthase: cofG (HPC62_10945).
- 7,8-Dihydroneopterin 3'-triphosphate <=> 6-Pyruvoyltetrahydropterin. 7,8-Dihydroneopterin 3'-triphosphate <=> 6-Pyruvoyltetrahydropterin + Triphosphate (R04286, EC 4.2.3.12). Catalysed by 6-pyruvoyltetrahydropterin/6-carboxytetrahydropterin synthase: HPC62_02805.
- (2R)-O-Phospho-3-sulfolactate <=> (2R)-3-Sulfolactate. (2R)-O-Phospho-3-sulfolactate + H2O <=> (2R)-3-Sulfolactate + Orthophosphate (R05789, EC 3.1.3.71). Catalysed by 2-phosphosulfolactate phosphatase: HPC62_19745.
- (2R)-3-Sulfolactate <=> 3-Sulfopyruvate. (2R)-3-Sulfolactate + NAD+ <=> 3-Sulfopyruvate + NADH + H+ (R07136, EC 1.1.1.37). Catalysed by malate dehydrogenase: mdh.
- L-Tyrosine <=> 3-(4-Hydroxyphenyl)pyruvate. L-Tyrosine + 2-Oxoglutarate <=> 3-(4-Hydroxyphenyl)pyruvate + L-Glutamate (R00734, EC 2.6.1.1, 2.6.1.9). Catalysed by aspartate aminotransferase: HPC62_22455; histidinol-phosphate aminotransferase: HPC62_13820.
- 3-(4-Hydroxyphenyl)pyruvate <=> Homogentisate. 3-(4-Hydroxyphenyl)pyruvate + Oxygen <=> Homogentisate + CO2 (R02521, EC 1.13.11.27). Catalysed by 4-hydroxyphenylpyruvate dioxygenase: hppD (HPC62_18520).
- 3-Oxopropanoate <=> Acetyl-CoA. 3-Oxopropanoate + CoA + NAD+ <=> Acetyl-CoA + CO2 + NADH + H+ (R00705, EC 1.2.1.18, 1.2.1.27). Catalysed by malonate-semialdehyde dehydrogenase (acetylating) / methylmalonate-semialdehyde dehydrogenase: HPC62_02525.
- 3-Oxopropanoate <=> Acetyl-CoA. 3-Oxopropanoate + CoA + NADP+ <=> Acetyl-CoA + CO2 + NADPH + H+ (R00706, EC 1.2.1.18). Catalysed by malonate-semialdehyde dehydrogenase (acetylating) / methylmalonate-semialdehyde dehydrogenase: HPC62_02525.
- 8-Amino-7-(carboxyamino)nonanoate <=> Dethiobiotin. 8-Amino-7-(carboxyamino)nonanoate + ATP <=> Dethiobiotin + ADP + Orthophosphate (R12934, EC 6.3.3.3). Catalysed by dethiobiotin synthetase: bioD.
- D-Glucose 1-phosphate <=> CDP-glucose. CTP + D-Glucose 1-phosphate <=> Diphosphate + CDP-glucose (R00956, EC 2.7.7.33). Catalysed by glucose-1-phosphate cytidylyltransferase: rfbF (HPC62_12655).
- L-Histidine <=> Hercynine. L-Histidine + 3 S-Adenosyl-L-methionine + H+ <=> Hercynine + 3 S-Adenosyl-L-homocysteine (R01169, EC 2.1.1.44). Catalysed by L-histidine Nalpha-methyltransferase: egtD (HPC62_04720).
- Decaprenol phosphate + UDP-N-acetyl-D-glucosamine <=> GlcNAc-pyrophosphoryldecaprenol. UDP-N-acetyl-D-glucosamine + Decaprenol phosphate <=> UMP + GlcNAc-pyrophosphoryldecaprenol (R12075, EC 2.7.8.35). Catalysed by UDP-GlcNAc:undecaprenyl-phosphate/decaprenyl-phosphate GlcNAc-1-phosphate transferase: HPC62_17655.
- 1D-myo-Inositol 3-phosphate <=> myo-Inositol. 1D-myo-Inositol 3-phosphate + H2O <=> myo-Inositol + Orthophosphate (R01187, EC 3.1.3.25). Catalysed by myo-inositol-1(or 4)-monophosphatase: HPC62_07645, HPC62_21845.
- N-Acetylputrescine <=> N4-Acetylaminobutanal. N-Acetylputrescine + H2O + Oxygen <=> N4-Acetylaminobutanal + Ammonia + Hydrogen peroxide (R04025, EC 1.4.3.4). Catalysed by monoamine oxidase: HPC62_05770.
- UDP-alpha-D-galactose <=> UDP-glucose. UDP-glucose <=> UDP-alpha-D-galactose (R00291, EC 5.1.3.2). Catalysed by UDP-glucose 4-epimerase: galE (HPC62_14395).
- (S)-1-Pyrroline-5-carboxylate <=> L-Proline. L-Proline + NAD+ <=> (S)-1-Pyrroline-5-carboxylate + NADH + H+ (R01248, EC 1.5.1.2). Catalysed by pyrroline-5-carboxylate reductase: proC.
- D-glycero-alpha-D-manno-Heptose 1,7-bisphosphate <=> D-glycero-alpha-D-manno-Heptose 1-phosphate. D-glycero-alpha-D-manno-Heptose 1,7-bisphosphate + H2O <=> D-glycero-alpha-D-manno-Heptose 1-phosphate + Orthophosphate (R09771, EC 3.1.3.83). Catalysed by D-glycero-D-manno-heptose 1,7-bisphosphate phosphatase: HPC62_21745.
- beta-Carotene <=> Echinenone. beta-Carotene + 2 Reduced acceptor + 2 Oxygen <=> Echinenone + 2 Acceptor + 3 H2O (R05345, EC 1.14.99.63). Catalysed by beta-carotene/zeaxanthin 4-ketolase: HPC62_21880.
- Echinenone <=> Canthaxanthin. Echinenone + 2 Reduced acceptor + 2 Oxygen <=> Canthaxanthin + 2 Acceptor + 3 H2O (R07563, EC 1.14.99.63). Catalysed by beta-carotene/zeaxanthin 4-ketolase: HPC62_21880.
- 1,6-Anhydro-N-acetyl-beta-muramate <=> N-Acetylmuramic acid 6-phosphate. ATP + 1,6-Anhydro-N-acetyl-beta-muramate + H2O <=> ADP + N-Acetylmuramic acid 6-phosphate (R12755, EC 2.7.1.170). Catalysed by anhydro-N-acetylmuramic acid kinase: HPC62_08055.
- 3-Phospho-D-glycerate <=> 3-Phosphonooxypyruvate. 3-Phospho-D-glycerate + NAD+ <=> 3-Phosphonooxypyruvate + NADH + H+ (R01513, EC 1.1.1.95). Catalysed by D-3-phosphoglycerate dehydrogenase / 2-oxoglutarate reductase: HPC62_05385.
- Succinate semialdehyde <=> Succinate. Succinate semialdehyde + NAD+ + H2O <=> Succinate + NADH + H+ (R00713, EC 1.2.1.16). Catalysed by succinate-semialdehyde dehydrogenase / glutarate-semialdehyde dehydrogenase: HPC62_01165.
- Succinate semialdehyde <=> Succinate. Succinate semialdehyde + NADP+ + H2O <=> Succinate + NADPH + H+ (R00714, EC 1.2.1.16, 1.2.1.79). Catalysed by succinate-semialdehyde dehydrogenase / glutarate-semialdehyde dehydrogenase: HPC62_01165.
- L-Arogenate <=> L-Tyrosine. L-Arogenate + NADP+ <=> L-Tyrosine + CO2 + NADPH + H+ (R00733, EC 1.3.1.78). Catalysed by arogenate dehydrogenase (NADP+): HPC62_12710.
- Phosphatidate <=> CDP-diacylglycerol. CTP + Phosphatidate <=> Diphosphate + CDP-diacylglycerol (R01799, EC 2.7.7.41). Catalysed by phosphatidate cytidylyltransferase: HPC62_19755.
- L-Arogenate <=> L-Phenylalanine. L-Arogenate <=> L-Phenylalanine + H2O + CO2 (R00691, EC 4.2.1.51). Catalysed by prephenate dehydratase: pheA.
- gamma-L-Glutamyl-L-cysteine <=> Glutathione. ATP + gamma-L-Glutamyl-L-cysteine + Glycine <=> ADP + Orthophosphate + Glutathione (R00497, EC 6.3.2.3). Catalysed by glutathione synthase: gshB (HPC62_01125).
- Betaine aldehyde <=> Betaine. Betaine aldehyde + NAD+ + H2O <=> Betaine + NADH + 2 H+ (R02565, EC 1.2.1.8). Catalysed by betaine-aldehyde dehydrogenase: HPC62_10230.
- Betaine aldehyde <=> Betaine. Betaine aldehyde + NADP+ + H2O <=> Betaine + NADPH + 2 H+ (R02566, EC 1.2.1.8). Catalysed by betaine-aldehyde dehydrogenase: HPC62_10230.
- 2-Methyl-6-solanyl-1,4-benzoquinol <=> Plastoquinol-9. S-Adenosyl-L-methionine + 2-Methyl-6-solanyl-1,4-benzoquinol <=> S-Adenosyl-L-homocysteine + Plastoquinol-9 (R10709, EC 2.1.1.295). Catalysed by MPBQ/MSBQ methyltransferase: HPC62_08375.
- UDP-N-acetyl-alpha-D-glucosamine <=> UDP-N-acetyl-D-mannosamine (R00420, EC 5.1.3.14). Catalysed by UDP-N-acetylglucosamine 2-epimerase (non-hydrolysing): wecB (HPC62_00810).
- Hexadecanoic acid <=> Palmitoyl-CoA. ATP + Hexadecanoic acid + CoA <=> AMP + Palmitoyl-CoA + Diphosphate (R01280, EC 6.2.1.3). Catalysed by long-chain-fatty-acid---CoA ligase: HPC62_22245.
- Ubiquinone + NADH + H+ => Ubiquinol + NAD+. Ubiquinone + NADH + H+ + 4 H+ <=> Ubiquinol + NAD+ + 4 H+ (R11945, EC 7.1.1.2). Catalysed by NAD(P)H-quinone oxidoreductase subunit 1: nuoH (HPC62_07270); NAD(P)H-quinone oxidoreductase subunit 2: HPC62_13170; NAD(P)H-quinone oxidoreductase subunit 3: ndhC (HPC62_12275); NAD(P)H-quinone oxidoreductase subunit 4: HPC62_02260, HPC62_18460, HPC62_18970, HPC62_21175, ndhD1 (HPC62_22090); NAD(P)H-quinone oxidoreductase subunit 4L: nuoK (HPC62_07255); NAD(P)H-quinone oxidoreductase subunit 5: HPC62_18455, HPC62_18975, HPC62_22085; NAD(P)H-quinone oxidoreductase subunit 6: HPC62_07260; NAD(P)H-quinone oxidoreductase subunit H: HPC62_05440; NAD(P)H-quinone oxidoreductase subunit I: ndhI (HPC62_07265); NAD(P)H-quinone oxidoreductase subunit J: HPC62_12265; NAD(P)H-quinone oxidoreductase subunit K: nuoB (HPC62_12270); NAD(P)H-quinone oxidoreductase subunit L: ndhL (HPC62_01770); NAD(P)H-quinone oxidoreductase subunit M: ndhM (HPC62_08170); NAD(P)H-quinone oxidoreductase subunit N: ndhN (HPC62_16905).
- D-Ribose 5-phosphate <=> 5-Phospho-alpha-D-ribose 1-diphosphate. ATP + D-Ribose 5-phosphate <=> AMP + 5-Phospho-alpha-D-ribose 1-diphosphate (R01049, EC 2.7.6.1). Catalysed by ribose-phosphate pyrophosphokinase: HPC62_00625.
- Plastoquinol + Oxidized plastocyanin => Plastoquinone + Reduced plastocyanin. Plastoquinol + 2 Oxidized plastocyanin + 2 H+ <=> Plastoquinone + 2 Reduced plastocyanin + 4 H+ (R03817, EC 7.1.1.6). Catalysed by cytochrome b6-f complex iron-sulfur subunit: HPC62_05865, HPC62_06390.
- Plastoquinone + H2O => Plastoquinol + Oxygen. 2 H2O + 2 Plastoquinone + 4 hn <=> Oxygen + 2 Plastoquinol (R09503, EC 1.10.3.9). Catalysed by photosystem II P680 reaction center D1 protein: psbA (HPC62_13455), psbA (HPC62_16960), psbA (HPC62_21575); photosystem II P680 reaction center D2 protein: psbD (HPC62_17850), psbD (HPC62_22480).
- Reduced plastocyanin + Oxidized ferredoxin => Oxidized plastocyanin + Reduced ferredoxin. Reduced plastocyanin + Oxidized ferredoxin + hn <=> Oxidized plastocyanin + Reduced ferredoxin (R09542, EC 1.97.1.12). Catalysed by photosystem I P700 chlorophyll a apoprotein A1: psaA (HPC62_02425); photosystem I P700 chlorophyll a apoprotein A2: psaB (HPC62_02430); photosystem I iron-sulfur center: psaC (HPC62_11890).
- 2-Oxoadipate <=> Glutaryl-CoA. 2-Oxoadipate + CoA + NAD+ <=> Glutaryl-CoA + CO2 + NADH + H+ (R01933, EC 1.2.1.-). Catalysed by dihydrolipoyl dehydrogenase: lpdA.
- Malonyl-[acyl-carrier protein] + Hexadecanoyl-[acp] <=> 3-Oxostearoyl-[acp]. Hexadecanoyl-[acp] + Malonyl-[acyl-carrier protein] <=> 3-Oxostearoyl-[acp] + Acyl-carrier protein + CO2 (R07762, EC 2.3.1.179). Catalysed by 3-oxoacyl-[acyl-carrier-protein] synthase II: fabF, HPC62_10640.
- 3-Oxostearoyl-[acp] <=> (3R)-3-Hydroxyoctadecanoyl-[acyl-carrier protein]. 3-Oxostearoyl-[acp] + NADPH + H+ <=> (3R)-3-Hydroxyoctadecanoyl-[acyl-carrier protein] + NADP+ (R07763, EC 1.1.1.100). Catalysed by 3-oxoacyl-[acyl-carrier protein] reductase: fabG.
- (3R)-3-Hydroxyoctadecanoyl-[acyl-carrier protein] <=> (2E)-Octadecenoyl-[acp]. (3R)-3-Hydroxyoctadecanoyl-[acyl-carrier protein] <=> (2E)-Octadecenoyl-[acp] + H2O (R07764, EC 2.3.1.-, 4.2.1.-). Catalysed by 3-hydroxyacyl-[acyl-carrier-protein] dehydratase: fabZ.
- (2E)-Octadecenoyl-[acp] <=> Octadecanoyl-[acyl-carrier protein]. (2E)-Octadecenoyl-[acp] + NADH + H+ <=> Octadecanoyl-[acyl-carrier protein] + NAD+ (R07765, EC 1.3.1.9). Catalysed by enoyl-[acyl-carrier protein] reductase I: fabI.
- Octanoic acid <=> [Lipoyl-carrier protein E2]-N6-octanoyl-L-lysine. ATP + Octanoic acid + Lipoyl-carrier protein E2 <=> [Lipoyl-carrier protein E2]-N6-octanoyl-L-lysine + AMP + Diphosphate (R12429, EC 6.3.1.20). Catalysed by lipoate---protein ligase: HPC62_09865.
- Zeaxanthin <=> Adonixanthin. Zeaxanthin + 2 Reduced acceptor + 2 Oxygen <=> Adonixanthin + 2 Acceptor + 3 H2O (R07571, EC 1.14.99.64). Catalysed by beta-carotene/zeaxanthin 4-ketolase: HPC62_21880.
- Adonixanthin <=> Astaxanthin. Adonixanthin + 2 Reduced acceptor + 2 Oxygen <=> Astaxanthin + 2 Acceptor + 3 H2O (R07573, EC 1.14.99.64). Catalysed by beta-carotene/zeaxanthin 4-ketolase: HPC62_21880.
- CoA <=> Acyl-carrier protein. CoA + Apo-[acyl-carrier protein] <=> Adenosine 3',5'-bisphosphate + Acyl-carrier protein (R01625, EC 2.7.8.7, 2.7.8.-). Catalysed by holo-[acyl-carrier protein] synthase: acpS (HPC62_22520); 4'-phosphopantetheinyl transferase: HPC62_10560.
- Acyl-carrier protein <=> Pantetheine 4'-phosphate. Acyl-carrier protein + H2O <=> Pantetheine 4'-phosphate + Apo-[acyl-carrier protein] (R01623, EC 3.1.4.14). Catalysed by acyl carrier protein phosphodiesterase: HPC62_01070.
- 3-Oxopropanoate <=> beta-Alanine. L-Alanine + 3-Oxopropanoate <=> Pyruvate + beta-Alanine (R00907, EC 2.6.1.18). Catalysed by beta-alanine--pyruvate transaminase: HPC62_10885.
- Propanoyl-CoA <=> Propanoyl phosphate. Propanoyl-CoA + Orthophosphate <=> Propanoyl phosphate + CoA (R00921, EC 2.3.1.8). Catalysed by phosphate acetyltransferase: pta.
- 2,5-Dichloro-4-oxohex-2-enedioate <=> 2,5-Dichloro-carboxymethylenebut-2-en-4-olide. 2,5-Dichloro-carboxymethylenebut-2-en-4-olide + H2O <=> 2,5-Dichloro-4-oxohex-2-enedioate (R06835, EC 3.1.1.45). Catalysed by carboxymethylenebutenolidase: HPC62_09485, HPC62_18165, HPC62_22595.
- Fumarate <=> L-Aspartate. L-Aspartate <=> Fumarate + Ammonia (R00490, EC 4.3.1.1). Catalysed by aspartate ammonia-lyase: HPC62_22200.
- L-Glutamate <=> L-Glutamine. L-Glutamine + H2O <=> L-Glutamate + Ammonia (R00256, EC 3.5.1.2, 6.3.5.5). Catalysed by glutaminase: glsA (HPC62_01310), glsA (HPC62_14900); carbamoyl-phosphate synthase large subunit: carB; carbamoyl-phosphate synthase small subunit: carA; phosphoribosylformylglycinamidine synthase subunit PurQ / glutaminase: purQ.
- L-Glutamate <=> D-Glutamate (R00260, EC 5.1.1.3). Catalysed by glutamate racemase: HPC62_10815.
- 2-Oxoglutarate <=> L-Glutamate. 2 L-Glutamate + NADP+ <=> L-Glutamine + 2-Oxoglutarate + NADPH + H+ (R00114, EC 1.4.1.13). Catalysed by glutamate synthase (NADPH) small chain: HPC62_18480.
- L-Glutamate <=> (S)-1-Pyrroline-5-carboxylate. (S)-1-Pyrroline-5-carboxylate + NAD+ + 2 H2O <=> L-Glutamate + NADH + H+ (R00707, EC 1.2.1.88). Catalysed by RHH-type transcriptional regulator, proline utilization regulon repressor / proline dehydrogenase / delta 1-pyrroline-5-carboxylate dehydrogenase: pruA.
- (4R)-4-Hydroxy-2-oxoglutarate <=> L-erythro-4-Hydroxyglutamate. L-erythro-4-Hydroxyglutamate + 2-Oxoglutarate <=> (4R)-4-Hydroxy-2-oxoglutarate + L-Glutamate (R05052, EC 2.6.1.1). Catalysed by aspartate aminotransferase: HPC62_22455.
- L-erythro-4-Hydroxyglutamate <=> L-1-Pyrroline-3-hydroxy-5-carboxylate. L-1-Pyrroline-3-hydroxy-5-carboxylate + NAD+ + 2 H2O <=> L-erythro-4-Hydroxyglutamate + NADH + H+ (R04444, EC 1.2.1.88). Catalysed by RHH-type transcriptional regulator, proline utilization regulon repressor / proline dehydrogenase / delta 1-pyrroline-5-carboxylate dehydrogenase: pruA.
- L-erythro-4-Hydroxyglutamate <=> L-1-Pyrroline-3-hydroxy-5-carboxylate. L-1-Pyrroline-3-hydroxy-5-carboxylate + NADP+ + 2 H2O <=> L-erythro-4-Hydroxyglutamate + NADPH + H+ (R04445, EC 1.2.1.88). Catalysed by RHH-type transcriptional regulator, proline utilization regulon repressor / proline dehydrogenase / delta 1-pyrroline-5-carboxylate dehydrogenase: pruA.
- L-erythro-4-Hydroxyglutamate <=> L-4-Hydroxyglutamate semialdehyde. L-erythro-4-Hydroxyglutamate + NADH + H+ <=> L-4-Hydroxyglutamate semialdehyde + NAD+ + H2O (R05051, EC 1.2.1.88). Catalysed by RHH-type transcriptional regulator, proline utilization regulon repressor / proline dehydrogenase / delta 1-pyrroline-5-carboxylate dehydrogenase: pruA.
- Glyoxylate <=> Glycolate. Glycolate + Acceptor <=> Glyoxylate + Reduced acceptor (R00476, EC 1.1.99.14). Catalysed by glycolate dehydrogenase FAD-linked subunit: glcD; glycolate dehydrogenase FAD-binding subunit: HPC62_08240; glycolate dehydrogenase iron-sulfur subunit: HPC62_17810.
- Glycine <=> L-2-Amino-3-oxobutanoic acid. Acetyl-CoA + Glycine <=> CoA + L-2-Amino-3-oxobutanoic acid (R00371, EC 2.3.1.29). Catalysed by glycine C-acetyltransferase: HPC62_05425.
- Glycine <=> L-Threonine. L-Threonine <=> Glycine + Acetaldehyde (R00751, EC 4.1.2.48). Catalysed by threonine aldolase: HPC62_06515.
- alpha-Aminopropiononitrile <=> Alanine. alpha-Aminopropiononitrile + 2 H2O <=> Alanine + Ammonia (R03542, EC 3.5.5.1). Catalysed by nitrilase: HPC62_07510.
- gamma-Amino-gamma-cyanobutanoate <=> Glutamate. gamma-Amino-gamma-cyanobutanoate + 2 H2O <=> Glutamate + Ammonia (R01887, EC 3.5.5.1). Catalysed by nitrilase: HPC62_07510.
- Acetate <=> Acetyl adenylate. ATP + Acetate <=> Diphosphate + Acetyl adenylate (R00316, EC 6.2.1.1). Catalysed by acetyl-CoA synthetase: acs.
- Acetyl adenylate <=> Acetyl-CoA. Acetyl adenylate + CoA <=> AMP + Acetyl-CoA (R00236, EC 6.2.1.1). Catalysed by acetyl-CoA synthetase: acs.
- Acetyl phosphate <=> Acetate. Acetyl phosphate + H2O <=> Acetate + Orthophosphate (R00317, EC 3.6.1.7). Catalysed by acylphosphatase: HPC62_13140.
- Pyruvate <=> Acetyl-CoA. Pyruvate + CoA + NAD+ <=> Acetyl-CoA + CO2 + NADH + H+ (R00209, EC 1.2.1.104). Catalysed by pyruvate dehydrogenase E1 component subunit alpha: pdhA (HPC62_06750); pyruvate dehydrogenase E1 component subunit beta: HPC62_13885; dihydrolipoyl dehydrogenase: lpdA; pyruvate dehydrogenase E2 component (dihydrolipoyllysine-residue acetyltransferase): HPC62_22255.
- Pyruvate <=> Acetyl-CoA. Acetyl-CoA + Formate <=> CoA + Pyruvate (R00212, EC 2.3.1.54). Catalysed by formate C-acetyltransferase: pflB (HPC62_18725).
- Pyruvate <=> (R)-Lactate. (R)-Lactate + NAD+ <=> Pyruvate + NADH + H+ (R00704, EC 1.1.1.28). Catalysed by D-lactate dehydrogenase: HPC62_12645, HPC62_15665.
- L-Cysteate <=> 3-Sulfopyruvate. L-Cysteate + 2-Oxoglutarate <=> 3-Sulfopyruvate + L-Glutamate (R02433, EC 2.6.1.1). Catalysed by aspartate aminotransferase: HPC62_22455.
- D-Alanine <=> D-Alanyl-D-alanine. ATP + 2 D-Alanine <=> ADP + Orthophosphate + D-Alanyl-D-alanine (R01150, EC 6.3.2.4). Catalysed by D-alanine-D-alanine ligase: HPC62_17375.
- Pyruvate <=> Mercaptopyruvate. Mercaptopyruvate + Thioredoxin <=> Hydrogen sulfide + Pyruvate + Thioredoxin disulfide (R03105, EC 2.8.1.2). Catalysed by thiosulfate/3-mercaptopyruvate sulfurtransferase: HPC62_21115.
- 3-Sulfinylpyruvate <=> 3-Sulfino-L-alanine. 3-Sulfino-L-alanine + 2-Oxoglutarate <=> 3-Sulfinylpyruvate + L-Glutamate (R02619, EC 2.6.1.1). Catalysed by aspartate aminotransferase: HPC62_22455.
- L-Cysteine + [Enzyme]-cysteine <=> [Enzyme]-S-sulfanylcysteine. [Enzyme]-cysteine + L-Cysteine <=> [Enzyme]-S-sulfanylcysteine + L-Alanine (R07460, EC 2.8.1.7). Catalysed by cysteine desulfurase: HPC62_00590, nifS (HPC62_11645), HPC62_16350.
- Mercaptopyruvate <=> L-Cysteine. L-Cysteine + 2-Oxoglutarate <=> Mercaptopyruvate + Glutamate (R00896, EC 2.6.1.1). Catalysed by aspartate aminotransferase: HPC62_22455.
- Phosphoenolpyruvate <=> Pyruvate. Nucleoside triphosphate + Pyruvate <=> NDP + Phosphoenolpyruvate (R02320, EC 2.7.1.40). Catalysed by pyruvate kinase: pyk.
- Oxaloacetate <=> L-Aspartate. L-Aspartate + H2O + Oxygen <=> Oxaloacetate + Ammonia + Hydrogen peroxide (R00357, EC 1.4.3.16). Catalysed by L-aspartate oxidase: nadB.
- 2-Oxoglutarate <=> Succinyl-CoA. 2-Oxoglutarate + CoA + NAD+ <=> Succinyl-CoA + CO2 + NADH + H+ (R08549, EC 1.2.1.105). Catalysed by dihydrolipoyl dehydrogenase: lpdA.
- D-Glutamate <=> D-Glutamine. D-Glutamine + H2O <=> D-Glutamate + Ammonia (R01579, EC 3.5.1.2). Catalysed by glutaminase: glsA; phosphoribosylformylglycinamidine synthase subunit PurQ / glutaminase: purQ.
- (S)-Methylmalonate semialdehyde <=> Propanoyl-CoA. (S)-Methylmalonate semialdehyde + CoA + NAD+ <=> Propanoyl-CoA + CO2 + NADH + H+ (R00935, EC 1.2.1.27). Catalysed by malonate-semialdehyde dehydrogenase (acetylating) / methylmalonate-semialdehyde dehydrogenase: HPC62_02525.
- (S)-Methylmalonate semialdehyde <=> L-3-Aminoisobutanoate. L-Alanine + (S)-Methylmalonate semialdehyde <=> Pyruvate + L-3-Aminoisobutanoate (R04187, EC 2.6.1.18). Catalysed by beta-alanine--pyruvate transaminase: HPC62_10885.
- Phenylpyruvate <=> 2-Hydroxyphenylacetate. Phenylpyruvate + Oxygen <=> 2-Hydroxyphenylacetate + CO2 (R01372, EC 1.13.11.27). Catalysed by 4-hydroxyphenylpyruvate dioxygenase: hppD.
- Phenylpyruvate <=> 2-Hydroxy-3-phenylpropenoate (R01378, EC 5.3.2.1). Catalysed by phenylpyruvate tautomerase: HPC62_01355.
- Phenylpyruvate <=> 2-Benzylmalic acid. Phenylpyruvate + Acetyl-CoA + H2O <=> 2-Benzylmalic acid + CoA (R10500, EC 2.3.3.-). Catalysed by benzylmalate synthase: HPC62_10630.
- 2-Benzylmalic acid <=> 3-Benzylmalic acid (R10501, EC 4.2.1.-). Catalysed by 3-benzylmalate isomerase: HPC62_10565.
- 3-Benzylmalic acid <=> 2-Oxo-4-phenylbutyric acid. 3-Benzylmalic acid + NAD+ <=> 2-Oxo-4-phenylbutyric acid + CO2 + NADH + H+ (R10502, EC 1.1.1.-). Catalysed by 3-benzylmalate dehydrogenase: HPC62_10570.
- 2-Phenylacetamide <=> Phenylacetic acid. 2-Phenylacetamide + H2O <=> Phenylacetic acid + Ammonia (R02540, EC 3.5.1.4). Catalysed by amidase: HPC62_12145, HPC62_17240.
- L-Phenylalanine <=> N-Acetyl-L-phenylalanine. Acetyl-CoA + L-Phenylalanine <=> CoA + N-Acetyl-L-phenylalanine (R00693, EC 2.3.1.53). Catalysed by L-phenylalanine/L-methionine N-acetyltransferase: HPC62_04740.
- L-Phenylalanine <=> 2-Phenylacetamide. L-Phenylalanine + Oxygen <=> 2-Phenylacetamide + CO2 (R00698, EC 1.11.1.21). Catalysed by catalase-peroxidase: katG (HPC62_15280).
- 3-(4-Hydroxyphenyl)pyruvate <=> 2-Hydroxy-3-(4-hydroxyphenyl)propenoate (R03342, EC 5.3.2.1). Catalysed by phenylpyruvate tautomerase: HPC62_01355.
- Mandelonitrile <=> Prunasin. Prunasin + H2O <=> Mandelonitrile + D-Glucose (R02558, EC 3.2.1.21). Catalysed by beta-glucosidase: HPC62_07030; beta-glucosidase: HPC62_00880.
- Prunasin <=> Amygdalin. Prunasin + D-Glucose <=> Amygdalin + H2O (R02985, EC 3.2.1.21). Catalysed by beta-glucosidase: HPC62_07030; beta-glucosidase: HPC62_00880.
- Quercetin <=> Isoquercitrin. Isoquercitrin + H2O <=> Quercetin + beta-D-Glucose (R13065, EC 3.2.1.21). Catalysed by beta-glucosidase: HPC62_07030; beta-glucosidase: HPC62_00880.
- 4-Coumaryl alcohol <=> p-Hydroxyphenyl lignin (R04007, EC 1.11.1.21). Catalysed by catalase-peroxidase: katG.
- Coniferyl alcohol <=> Guaiacyl lignin (R02596, EC 1.11.1.21). Catalysed by catalase-peroxidase: katG.
- Sinapyl alcohol <=> Syringyl lignin (R03919, EC 1.11.1.21). Catalysed by catalase-peroxidase: katG.
- Itaconate <=> Itaconyl-CoA. ATP + Itaconate + CoA <=> ADP + Orthophosphate + Itaconyl-CoA (R02404, EC 6.2.1.5). Catalysed by succinyl-CoA synthetase alpha subunit: HPC62_01350; succinyl-CoA synthetase beta subunit: HPC62_01345.
- D-Ribulose 5-phosphate <=> D-Ribulose. ATP + D-Ribulose <=> ADP + D-Ribulose 5-phosphate (R01526, EC 2.7.1.47). Catalysed by D-ribulokinase: HPC62_14780.
- GTP <=> Guanosine 3'-diphosphate 5'-triphosphate. ATP + GTP <=> AMP + Guanosine 3'-diphosphate 5'-triphosphate (R00429, EC 2.7.6.5). Catalysed by GTP diphosphokinase / guanosine-3',5'-bis(diphosphate) 3'-diphosphatase: HPC62_00865, HPC62_21900.
- Guanosine 3'-diphosphate 5'-triphosphate <=> Guanosine 3',5'-bis(diphosphate). Guanosine 3'-diphosphate 5'-triphosphate + H2O <=> Guanosine 3',5'-bis(diphosphate) + Orthophosphate (R03409, EC 3.6.1.11, 3.6.1.40). Catalysed by exopolyphosphatase / guanosine-5'-triphosphate,3'-diphosphate pyrophosphatase: HPC62_03080.
- Guanosine 3',5'-bis(diphosphate) <=> GDP. Guanosine 3',5'-bis(diphosphate) + H2O <=> GDP + Diphosphate (R00336, EC 3.1.7.2). Catalysed by GTP diphosphokinase / guanosine-3',5'-bis(diphosphate) 3'-diphosphatase: HPC62_00865, HPC62_21900.
- GDP <=> GTP. GTP + Pyruvate <=> GDP + Phosphoenolpyruvate (R00430, EC 2.7.1.40). Catalysed by pyruvate kinase: pyk.
- GTP <=> 3',5'-Cyclic GMP. GTP <=> 3',5'-Cyclic GMP + Diphosphate (R00434, EC 4.6.1.1). Catalysed by adenylate cyclase: HPC62_00130, HPC62_02885, HPC62_03255, HPC62_04025, HPC62_08370, HPC62_11400, HPC62_12970, HPC62_17465, HPC62_20570, HPC62_20925.
- Xanthosine 5'-phosphate <=> Xanthosine. Xanthosine 5'-phosphate + H2O <=> Xanthosine + Orthophosphate (R02719, EC 3.1.3.5). Catalysed by 5'/3'-nucleotidase: surE; 5'-nucleotidase / UDP-sugar diphosphatase: HPC62_22075.
- GTP <=> dGTP. dGTP + Thioredoxin disulfide + H2O <=> GTP + Thioredoxin (R02020, EC 1.17.4.2). Catalysed by ribonucleotide reductase, class II: nrdJ (HPC62_16675).
- dGTP <=> dGMP. dGTP + H2O <=> dGMP + Diphosphate (R01855, EC 3.6.1.-). Catalysed by XTP/dITP diphosphohydrolase: rdgB (HPC62_15520).
- Deoxyguanosine <=> dGMP. dGMP + H2O <=> Deoxyguanosine + Orthophosphate (R01968, EC 3.1.3.5). Catalysed by 5'/3'-nucleotidase: surE; 5'-nucleotidase / UDP-sugar diphosphatase: HPC62_22075.
- Tetrahydrofolate <=> 10-Formyltetrahydrofolate. 10-Formyltetrahydrofolate + H2O <=> Formate + Tetrahydrofolate (R00944, EC 3.5.1.10). Catalysed by formyltetrahydrofolate deformylase: purU (HPC62_00805).
- Folinic acid <=> 5,10-Methenyltetrahydrofolate. ATP + Folinic acid + H+ <=> ADP + Orthophosphate + 5,10-Methenyltetrahydrofolate (R02301, EC 6.3.3.2). Catalysed by 5-formyltetrahydrofolate cyclo-ligase: HPC62_02715, HPC62_19530.
- Tetrahydrofolate <=> 10-Formyltetrahydrofolate. L-Methionyl-tRNA + 10-Formyltetrahydrofolate <=> Tetrahydrofolate + N-Formylmethionyl-tRNA (R03940, EC 2.1.2.9). Catalysed by methionyl-tRNA formyltransferase: HPC62_15575.
- Tetrahydrofolate <=> 5,10-Methenyltetrahydrofolate. 5'-Phosphoribosylglycinamide + 5,10-Methenyltetrahydrofolate + H2O <=> 5'-Phosphoribosyl-N-formylglycinamide + Tetrahydrofolate (R04326, EC 2.1.2.2). Catalysed by phosphoribosylglycinamide formyltransferase 1: HPC62_18065.
- Thiosulfate <=> Sulfite. Thiosulfate + Cyanide ion <=> Sulfite + Thiocyanate (R01931, EC 2.8.1.1). Catalysed by thiosulfate/3-mercaptopyruvate sulfurtransferase: HPC62_21115.
- Adenosine <=> Adenine. Adenosine + Orthophosphate <=> Adenine + alpha-D-Ribose 1-phosphate (R01561, EC 2.4.2.1). Catalysed by purine-nucleoside/S-methyl-5'-thioadenosine phosphorylase / adenosine deaminase: pgeF.
- AMP <=> Adenine. AMP + Diphosphate <=> Adenine + 5-Phospho-alpha-D-ribose 1-diphosphate (R00190, EC 2.4.2.7). Catalysed by adenine phosphoribosyltransferase: HPC62_03780.
- P1,P4-Bis(5'-adenosyl)tetraphosphate <=> ATP. P1,P4-Bis(5'-adenosyl)tetraphosphate + H2O <=> ATP + AMP (R00184, EC 3.6.1.17). Catalysed by bis(5'-nucleosidyl)-tetraphosphatase: HPC62_16340.
